One subsystem of AGORA2 Streptococcus agalactiae FSL S3 001, a genome-scale metabolic model of Streptococcus agalactiae FSL S3 001, version 2.01: 6 reactions and 6 genes.

1. 5-Hydroxy-L-Tryptophan Decarboxy-Lyase, EC 4.1.1.28
   5-hydroxy-L-tryptophan + H+ -> CO2 + Serotonin  (cytosol)
   Genes: WP_000019267.1 or SAG0047_RS120160

2. 5-Hydroxykynurenamine Decarboxy-Lyase, EC 4.1.1.28
   5-hydroxykynurenine + H+ -> 5-Hydroxykynurenamine + CO2  (cytosol)
   Genes: WP_000019267.1 or SAG0047_RS120160

3. Acetyl Coenzyme A C-Acetyltransferase, EC 2.3.1.9
   2 Acetyl-CoA <-> Acetoacetyl-CoA + CoA  (cytosol)
   Genes: SAG0047_RS117960 or (WP_000796105.1 or SAG0047_RS117960)

4. 5-(2-Formylethyl)-4,6-dihydroxypicolinate: NADP+ Oxidoreductase
   5-(beta-Formylethyl)-4,6-dihydroxypicolinate + H2O + NADP+ <-> 5-(beta-Carboxyethyl)-4,6-dihydroxypicolinate + 2 H+ + NADPH  (cytosol)
   Genes: WP_000542448.1 or SAG0047_RS111425

5. 5-(2-Formylethyl)-4,6-dihydroxypicolinate: NAD+ Oxidoreductase
   5-(beta-Formylethyl)-4,6-dihydroxypicolinate + H2O + NAD+ <-> 5-(beta-Carboxyethyl)-4,6-dihydroxypicolinate + 2 H+ + NADH  (cytosol)
   Genes: SAG0047_RS111425 or WP_000542448.1

6. L-Tryptophan Decarboxy-Lyase, EC 4.1.1.28
   H+ + L-tryptophan -> CO2 + Tryptamine  (cytosol)
   Genes: SAG0047_RS120160 or WP_000019267.1

Genes: WP_000019267.1, SAG0047_RS120160, SAG0047_RS117960, WP_000796105.1, WP_000542448.1, SAG0047_RS111425

Subsystem: Tryptophan metabolism